Organism: Saccharomyces cerevisiae S288C
Source: YMDB

Reactions of these enzymes among the pathway's metabolites:
1. PA(14:1(9Z)/18:1(11Z)) + Hydrogen Ion + Cytidine triphosphate => Pyrophosphate + CDP-DG(14:1(9Z)/18:1(11Z)); enzyme: Phosphatidate cytidylyltransferase (CDS1), Phosphatidate cytidylyltransferase, mitochondrial (TAM41)
2. CDP-DG(14:1(9Z)/18:1(11Z)) + Glycerol 3-phosphate => PGP(14:1(9Z)/18:1(11Z)) + Hydrogen Ion + Cytidine monophosphate; enzyme: CDP-diacylglycerol--glycerol-3-phosphate 3-phosphatidyltransferase (PGS1)
3. PGP(14:1(9Z)/18:1(11Z)) + Water => Phosphate + PG(14:1(9Z)/18:1(11Z)); enzyme: Phosphatidylglycerophosphatase GEP4, mitochondrial (GEP4)
4. PG(14:1(9Z)/18:1(11Z)) + CDP-DG(18:1(11Z)/20:1(11Z)) => Cytidine monophosphate + Hydrogen Ion + CL(14:1(9Z)/18:1(11Z)/18:1(11Z)/20:1(11Z)); enzyme: Cardiolipin synthase (CRD1)
5. CL(14:1(9Z)/18:1(11Z)/18:1(11Z)/20:1(11Z)) => 1-MLCL(0:0/16:0/16:0/16:0); enzyme: Cld1p (N1P9W4)
6. 2-MLCL(16:0/16:0/16:0/0:0) => CL(14:1(9Z)/18:1(11Z)/18:1(11Z)/20:1(11Z)); enzyme: Taz1p (N1NWI7)

Proteins:
Probable 1-acyl-sn-glycerol-3-phosphate acyltransferase (SLC1, YDL052C, P33333); Glycerol-3-phosphate O-acyltransferase 1 (GPT1, YBL011W, P32784); Glycerol-3-phosphate O-acyltransferase 2 (GPT2, YKR067W, P36148); Lysophospholipid acyltransferase (ALE1, YOR175C, Q08548); CDP-diacylglycerol--glycerol-3-phosphate 3-phosphatidyltransferase (PGS1, YCL004W, P25578); Phosphatidate cytidylyltransferase (CDS1, YBR029C, P38221); Cardiolipin synthase (CRD1, YDL142C, Q07560); Lipase 5 (TGL5, YOR081C, Q12043); Lipase 4 (TGL4, YKR089C, P36165); Phosphatidylglycerophosphatase GEP4, mitochondrial (GEP4, YHR100C, P38812); Taz1p (N1NWI7); Cld1p (N1P9W4); Mitochondrial distribution and morphology protein 35 (MDM35, YKL053C-A, O60200); Mitochondrial distribution and morphology protein 10 (MDM10, YAL010C, P18409); Maintenance of mitochondrial morphology protein 1 (MMM1, YLL006W, P41800); Mitochondrial distribution and morphology protein 34 (MDM34, YGL219C, P53083); Phosphatidate cytidylyltransferase, mitochondrial (TAM41, YGR046W, P53230); Protein UPS1, mitochondrial (UPS1, YLR193C, Q05776); Lysophosphatidic acid:oleoyl-CoA acyltransferase 1 (LOA1, YPR139C, Q06508); Mitochondrial distribution and morphology protein 12 (MDM12, YOL009C, Q92328)

Metabolites:
Coenzyme A; Glycerol 3-phosphate; Pyrophosphate; LPA(16:0/0:0); Cytidine triphosphate; Palmityl-CoA; Dihydroxyacetone phosphate; Cytidine monophosphate; NADPH; NADP; hexadec-2-enoyl-CoA; palmitoyl-CoA; hydron; water; phosphate; PA(16:0/16:1(9Z)); CL(14:1(9Z)/18:1(11Z)/18:1(11Z)/20:1(11Z)); 1-MLCL(0:0/16:0/16:0/16:0); 2-MLCL(16:0/16:0/16:0/0:0); CDP-DG(14:1(9Z)/18:1(11Z)); CDP-DG(18:1(11Z)/20:1(11Z)); PA(14:1(9Z)/18:1(11Z)); PGP(14:1(9Z)/18:1(11Z)); PG(14:1(9Z)/18:1(11Z)); Glycerone phosphate

Pathway: Cardiolipin Biosynthesis CL(14:1(9Z)/18:1(11Z)/18:1(11Z)/20:1(11Z)) (PW011308)